Efferocytosis - Limnohabitans sp. INBF002
KEGG pathway limi04148
Organism: Limnohabitans sp. INBF002 (Prokaryotes > Bacteria > Betaproteobacteria > Limnohabitans)
The steps and any description are KEGG's general ones. This genome's genes are matched to them by orthology.
Only part of this genome's gene assignments is listed here.
Class: Cellular Processes > Transport and catabolism

Genes:
petA (LINBF2_22120): ubiquinol-cytochrome c reductase iron-sulfur subunit [K00411; EC 7.1.1.8]
